(96) Exchange Reaction- Alcohols in an organism or community that the file does not name
Subsystem of Model Exported from COBRA Toolbox (Porthmeus/MeMoMe), a genome-scale metabolic model of an organism or community that the file does not name. It holds 1 reaction.

Boundary reactions, extracellular space, enters the system: Methanol.